L-serine biosynthesis I in an organism or community that the file does not name
Subsystem of output_pathwaytools_ec042 (PaulineGHG/aucomana), a genome-scale metabolic model of an organism or community that the file does not name. It holds 3 reactions and 3 genes.

- 3-phospho-D-glycerate + NAD+ <=> H+ + 3-phosphooxypyruvate + NADH in the cytosol. D-3-phosphoglycerate dehydrogenase, encoded by EC042_3123.
- O-phospho-L-serine + 2-oxoglutarate <=> L-glutamate + 3-phosphooxypyruvate in the cytosol. phosphoserine aminotransferase, encoded by EC042_0997.
- O-phospho-L-serine + H2O => L-serine + phosphate in the cytosol. phosphoserine phosphatase, encoded by EC042_4885.